One subsystem of GCA_023347275.1 (dienerlab/2026_strain_course), a genome-scale metabolic model of an organism or community that the file does not name: 5 reactions and 2 genes.

1. GTP 7,8-8,9-dihydrolase (diphosphate-forming), EC 3.5.4.25
   3 H2O + GTP → PPi + 3 H+ + Formate + 2,5-Diamino-6-(5'-phosphoribosylamino)-4-pyrimidineone  (cytosol)
   Genes: CP094468_1_411

2. 2,5-Diamino-6-hydroxy-4-(5-phosphoribosylamino)-pyrimidine 2-aminohydrolase, EC 3.5.4.26
   H2O + H+ + 2,5-Diamino-6-(5'-phosphoribosylamino)-4-pyrimidineone → NH3 + 5-Amino-6--5-phosphoribosylaminouracil  (cytosol)
   Genes: CP094468_1_413

3. 5-amino-6-(5-phosphoribitylamino)uracil:NADP+ 1'-oxidoreductase, EC 1.1.1.193
   NADP + 5-Amino-6--5-phosphoribitylaminouracil ⇌ H+ + NADPH + 5-Amino-6--5-phosphoribosylaminouracil  (cytosol)
   Genes: CP094468_1_413

4. 2,5-diamino-6-ribitylamino-4(3H)-pyrimidinone 5'-phosphate deaminase, EC 3.5.4.26
   H2O + H+ + 2,5-diamino-6-ribitylamino-4(3H)-pyrimidinone 5'-phosphate → NH3 + 5-Amino-6--5-phosphoribitylaminouracil  (cytosol)
   Genes: CP094468_1_413

5. pyrimidine phosphatase, EC 3.1.3.104
   H2O + 5-Amino-6--5-phosphoribitylaminouracil → Phosphate + 4--1-D-Ribitylamino-5-aminouracil  (cytosol)

Genes: CP094468_1_411, CP094468_1_413

Subsystem: toxoflavin biosynthesis